One carbon pool by folate in an organism or community that the file does not name
Subsystem of SRR9205560.asm1 (Gibbons-Lab/2021_microbiome_course_data), a genome-scale metabolic model of an organism or community that the file does not name. It holds 3 reactions and 4 genes.
The model file names no subsystems; reactions are grouped by the subsystem or pathway that their identifiers have in BiGG, VMH, KEGG or MetaCyc, so a group may be only a fragment of its pathway.

- 7,8-Dihydrofolate + H+ + Nicotinamide adenine dinucleotide - reduced => Nicotinamide adenine dinucleotide + 5,6,7,8-Tetrahydrofolate in the cytosol. Dihydrofolate reductase (NAD+) (EC 1.5.1.3), encoded by k141_80_105.
- S Aminomethyldihydrolipoylprotein CH6NS2X + 5,6,7,8-Tetrahydrofolate => Dihydrolipolprotein H2S2X + 5,10-Methylenetetrahydrofolate + Ammonium in the cytosol. Glycine cleavage complex (EC 2.1.2.10), encoded by k141_96_99 or (k141_156_80 and k141_96_99).
- N1-(5-Phospho-D-ribosyl)glycinamide + H2O + 5,10-Methenyltetrahydrofolate => N2-Formyl-N1-(5-phospho-D-ribosyl)glycinamide + 2 H+ + 5,6,7,8-Tetrahydrofolate in the cytosol. FGFT_1, encoded by k141_125_12.